Cardiolipin Biosynthesis CL(14:0/18:2(9Z,11Z)/i-19:0/22:0) (PW202762)

Organism: Homo sapiens
Category: Metabolic

Summary:
Cardiolipin (CL) is an important component of the inner mitochondrial membrane where it constitutes about 20% of the total lipid composition. It is essential for the optimal function of numerous enzymes that are involved in mitochondrial energy metabolism (Wikipedia). Cardiolipin biosynthesis occurs mainly in the mitochondria, but there also exists an alternative synthesis route for CDP-diacylglycerol that takes place in the endoplasmic reticulum. This second route may supplement this pathway. All membrane-localized enzymes are coloured dark green in the image. First, dihydroxyacetone phosphate (or glycerone phosphate) from glycolysis is used by the cytosolic enzyme glycerol-3-phosphate dehydrogenase [NAD(+)] to synthesize sn-glycerol 3-phosphate. Second, the mitochondrial outer membrane enzyme glycerol-3-phosphate acyltransferase esterifies an acyl-group to the sn-1 position of sn-glycerol 3-phosphate to form 1-acyl-sn-glycerol 3-phosphate (lysophosphatidic acid or LPA). Third, the enzyme 1-acyl-sn-glycerol-3-phosphate acyltransferase converts LPA into phosphatidic acid (PA or 1,2-diacyl-sn-glycerol 3-phosphate) by esterifying an acyl-group to the sn-2 position of the glycerol backbone. PA is then transferred to the inner mitochondrial membrane to continue cardiolipin synthesis. Fourth, magnesium-dependent phosphatidate cytidylyltransferase catalyzes the conversion of PA into CDP-diacylglycerol. Fifth, CDP-diacylglycerol--glycerol-3-phosphate 3-phosphatidyltransferase synthesizes phosphatidylglycerophosphate (PGP). Sixth, phosphatidylglycerophosphatase and protein-tyrosine phosphatase dephosphorylates PGP to form phosphatidylglycerol (PG). Last, cardiolipin synthase catalyzes the synthesis of cardiolipin by transferring a phosphatidyl group from a second CDP-diacylglycerol to PG. It requires a divalent metal cation cofactor.

References:
PMID 16678169, PMID 21173190, PMID 22409430, PMID 18238778, PMID 16460752